# Nucleotide metabolism - Ewingella americana
KEGG pathway eame01232
Organism: Ewingella americana (Prokaryotes > Bacteria > Enterobacteria > Ewingella)
Projected from a reference pathway through KEGG orthologs, so not all of it need apply to this organism.
Only part of this genome's gene assignments is listed here.
Class: Pathway map

## Deoxyribonucleotide biosynthesis, ADP/GDP/CDP/UDP => dATP/dGTP/dCTP/dUTP (module M00053, complete in this genome)
1. ADP => dADP. dADP + Thioredoxin disulfide + H2O <=> Thioredoxin + ADP (R02017, EC 1.17.4.1). Catalysed by ribonucleoside-diphosphate reductase alpha chain: nrdE (GXP68_03880), nrdA (GXP68_06820); ribonucleoside-diphosphate reductase beta chain: nrdF (GXP68_03875), nrdB (GXP68_06815).
2. dADP <=> dATP. ATP + dADP <=> ADP + dATP (R01137, EC 2.7.4.6). Catalysed by nucleoside-diphosphate kinase: ndk (GXP68_15585).
3. New starting compound: GDP => dGDP. dGDP + Thioredoxin disulfide + H2O <=> GDP + Thioredoxin (R02019, EC 1.17.4.1). Catalysed by ribonucleoside-diphosphate reductase alpha chain: nrdE, nrdA; ribonucleoside-diphosphate reductase beta chain: nrdF, nrdB.
4. dGDP <=> dGTP. ATP + dGDP <=> ADP + dGTP (R01857, EC 2.7.4.6). Catalysed by nucleoside-diphosphate kinase: ndk.
5. New starting compound: CDP => dCDP. dCDP + Thioredoxin disulfide + H2O <=> Thioredoxin + CDP (R02024, EC 1.17.4.1). Catalysed by ribonucleoside-diphosphate reductase alpha chain: nrdE, nrdA; ribonucleoside-diphosphate reductase beta chain: nrdF, nrdB.
6. dCDP <=> dCTP. ATP + dCDP <=> ADP + dCTP (R02326, EC 2.7.4.6). Catalysed by nucleoside-diphosphate kinase: ndk.
7. New starting compound: UDP <=> dUDP. dUDP + Thioredoxin disulfide + H2O <=> Thioredoxin + UDP (R02018, EC 1.17.4.1). Catalysed by ribonucleoside-diphosphate reductase alpha chain: nrdE, nrdA; ribonucleoside-diphosphate reductase beta chain: nrdF, nrdB.
8. dUDP <=> dUTP. ATP + dUDP <=> ADP + dUTP (R02331, EC 2.7.4.6). Catalysed by nucleoside-diphosphate kinase: ndk.

## Pyrimidine deoxyribonucleotide biosynthesis, UDP => dTTP (module M00938, complete in this genome)
1. UDP <=> dUDP. Reaction R02018 (nrdE, nrdA, nrdF, nrdB), as in step 7 of module M00053.
2. dUDP <=> dUTP. Reaction R02331 (ndk), as in step 8 of module M00053.
3. dUTP => dUMP. dUTP + H2O <=> dUMP + Diphosphate (R02100, EC 3.6.1.23). Catalysed by dUTP diphosphatase: dut (GXP68_20870).
4. dUMP => dTMP. dUMP + 5,10-Methylenetetrahydrofolate <=> Dihydrofolate + dTMP (R02101, EC 2.1.1.45). Catalysed by thymidylate synthase: thyA (GXP68_03410).
5. dTMP => dTDP. ATP + dTMP <=> ADP + dTDP (R02094, EC 2.7.4.9). Catalysed by dTMP kinase: GXP68_07675.
6. dTDP <=> dTTP. ATP + dTDP <=> ADP + dTTP (R02093, EC 2.7.4.6). Catalysed by nucleoside-diphosphate kinase: ndk.

## Guanine ribonucleotide biosynthesis, IMP => GDP,GTP (module M00050, complete in this genome)
1. IMP => Xanthosine 5'-phosphate. IMP + NAD+ + H2O <=> Xanthosine 5'-phosphate + NADH + H+ (R01130, EC 1.1.1.205). Catalysed by IMP dehydrogenase: guaB (GXP68_15500).
2. Xanthosine 5'-phosphate => GMP. ATP + Xanthosine 5'-phosphate + Ammonia <=> AMP + Diphosphate + GMP (R01230, EC 6.3.5.2). Catalysed by GMP synthase (glutamine-hydrolysing): guaA (GXP68_15495). Alternatively: ATP + Xanthosine 5'-phosphate + L-Glutamine + H2O <=> AMP + Diphosphate + GMP + L-Glutamate (R01231, EC 6.3.5.2). Catalysed by GMP synthase (glutamine-hydrolysing): guaA.
3. GMP <=> GDP. ATP + GMP <=> ADP + GDP (R00332, EC 2.7.4.8). Catalysed by guanylate kinase: gmk (GXP68_20925).
4. GDP <=> GTP. ATP + GDP <=> ADP + GTP (R00330, EC 2.7.4.6). Catalysed by nucleoside-diphosphate kinase: ndk.

## Pyrimidine ribonucleotide biosynthesis, UMP => UDP/UTP,CDP/CTP (module M00052, complete in this genome)
1. UMP <=> UDP. ATP + UMP <=> ADP + UDP (R00158, EC 2.7.4.22). Catalysed by uridylate kinase: pyrH (GXP68_03590).
2. UDP <=> UTP. ATP + UDP <=> ADP + UTP (R00156, EC 2.7.4.6). Catalysed by nucleoside-diphosphate kinase: ndk.
3. UTP => CTP. ATP + UTP + Ammonia <=> ADP + Orthophosphate + CTP (R00571, EC 6.3.4.2). Catalysed by CTP synthase: GXP68_16220, pyrG (GXP68_17060). Alternatively: ATP + UTP + L-Glutamine + H2O <=> ADP + Orthophosphate + CTP + L-Glutamate (R00573, EC 6.3.4.2). Catalysed by CTP synthase: GXP68_16220, pyrG.
4. CTP <=> CDP. ATP + CDP <=> ADP + CTP (R00570, EC 2.7.4.6). Catalysed by nucleoside-diphosphate kinase: ndk.

## Adenine ribonucleotide biosynthesis, IMP => ADP,ATP (module M00049, complete in this genome)
1. IMP => N6-(1,2-Dicarboxyethyl)-AMP. GTP + IMP + L-Aspartate <=> GDP + Orthophosphate + N6-(1,2-Dicarboxyethyl)-AMP (R01135, EC 6.3.4.4). Catalysed by adenylosuccinate synthase: GXP68_19440.
2. N6-(1,2-Dicarboxyethyl)-AMP => AMP. N6-(1,2-Dicarboxyethyl)-AMP <=> Fumarate + AMP (R01083, EC 4.3.2.2). Catalysed by adenylosuccinate lyase: purB (GXP68_07810).
3. AMP <=> ADP. ATP + AMP <=> 2 ADP (R00127, EC 2.7.4.3). Catalysed by adenylate kinase: adk (GXP68_04815).
4. ADP <=> ATP. ATP + NDP <=> ADP + Nucleoside triphosphate (R00331, EC 2.7.4.6). Catalysed by nucleoside-diphosphate kinase: ndk.

## Adenine ribonucleotide degradation, AMP => Urate (module M00958, partly present)
1. AMP => IMP. Reaction R00181.
2. IMP => Inosine. IMP + H2O <=> Inosine + Orthophosphate (R01126, EC 3.1.3.5). Catalysed by 5'-nucleotidase: GXP68_15105; 5'/3'-nucleotidase: surE (GXP68_16955).
3. From the substrate of step 1: AMP => Adenosine. AMP + H2O <=> Adenosine + Orthophosphate (R00183, EC 3.1.3.5). Catalysed by 5'-nucleotidase: GXP68_15105; 5'/3'-nucleotidase: surE.
4. Adenosine => Inosine. Adenosine + H2O <=> Inosine + Ammonia (R01560, EC 3.5.4.4). Catalysed by adenosine deaminase: add (GXP68_10815); purine-nucleoside/S-methyl-5'-thioadenosine phosphorylase / adenosine deaminase: pgeF (GXP68_16485).
5. Inosine <=> Hypoxanthine. Inosine + Orthophosphate <=> Hypoxanthine + alpha-D-Ribose 1-phosphate (R01863, EC 2.4.2.1). Catalysed by purine-nucleoside phosphorylase: deoD (GXP68_13025), deoD (GXP68_17850); purine-nucleoside/S-methyl-5'-thioadenosine phosphorylase / adenosine deaminase: pgeF; purine/pyrimidine-nucleoside phosphorylase: ppnP (GXP68_04320).
6. Hypoxanthine => Xanthine. Reaction R01768 or R01769.
7. Xanthine => Urate. Reaction R02103 or R02107.

## Guanine ribonucleotide degradation, GMP => Urate (module M00959, partly present)
1. GMP => Guanosine. GMP + H2O <=> Guanosine + Orthophosphate (R01227, EC 3.1.3.5). Catalysed by 5'-nucleotidase: GXP68_15105; 5'/3'-nucleotidase: surE.
2. Guanosine <=> Guanine. Guanosine + Orthophosphate <=> Guanine + alpha-D-Ribose 1-phosphate (R02147, EC 2.4.2.1). Catalysed by purine-nucleoside phosphorylase: deoD; purine-nucleoside/S-methyl-5'-thioadenosine phosphorylase / adenosine deaminase: pgeF; purine/pyrimidine-nucleoside phosphorylase: ppnP.
3. Guanine => Xanthine. Reaction R01676.
4. Xanthine => Urate. Reaction R02103 or R02107.

## Further reactions
- AMP => Adenine. AMP + H2O <=> Adenine + D-Ribose 5-phosphate (R00182, EC 3.2.2.4). Catalysed by AMP nucleosidase: GXP68_22555; pyrimidine/purine-5'-nucleotide nucleosidase: GXP68_03525.
- Adenine <=> AMP. AMP + Diphosphate <=> Adenine + 5-Phospho-alpha-D-ribose 1-diphosphate (R00190, EC 2.4.2.7). Catalysed by adenine phosphoribosyltransferase: apt (GXP68_04765).
- Adenine => Hypoxanthine. Adenine + H2O <=> Hypoxanthine + Ammonia (R01244, EC 3.5.4.2). Catalysed by adenine deaminase: GXP68_04680.
- Hypoxanthine => IMP. IMP + Diphosphate <=> Hypoxanthine + 5-Phospho-alpha-D-ribose 1-diphosphate (R01132, EC 2.4.2.8). Catalysed by hypoxanthine phosphoribosyltransferase: hpt (GXP68_17265).
- GMP => IMP. IMP + Ammonia + NADP+ <=> GMP + NADPH + H+ (R01134, EC 1.7.1.7). Catalysed by GMP reductase: GXP68_17370.
- dGTP => Deoxyguanosine. dGTP + H2O <=> Deoxyguanosine + Triphosphate (R01856, EC 3.1.5.1). Catalysed by dGTPase: dgt (GXP68_17120).
- dGMP => Deoxyguanosine. dGMP + H2O <=> Deoxyguanosine + Orthophosphate (R01968, EC 3.1.3.5, 3.1.3.89). Catalysed by 5'-nucleotidase: GXP68_15105; 5'/3'-nucleotidase: surE; 5'-nucleotidase: GXP68_05855; 5'-deoxynucleotidase: yfbR (GXP68_06675).
- Deoxyguanosine <=> Guanine. Deoxyguanosine + Orthophosphate <=> Guanine + 2-Deoxy-D-ribose 1-phosphate (R01969, EC 2.4.2.1). Catalysed by purine-nucleoside phosphorylase: deoD.
- Guanine => GMP. GMP + Diphosphate <=> Guanine + 5-Phospho-alpha-D-ribose 1-diphosphate (R01229, EC 2.4.2.22, 2.4.2.8). Catalysed by hypoxanthine phosphoribosyltransferase: hpt; xanthine phosphoribosyltransferase: gpt (GXP68_16110).
- dGMP <=> dGDP. ATP + dGMP <=> ADP + dGDP (R02090, EC 2.7.4.8). Catalysed by guanylate kinase: gmk.
- CMP => Cytosine. CMP + H2O <=> Cytosine + D-Ribose 5-phosphate (R00510, EC 3.2.2.10). Catalysed by pyrimidine/purine-5'-nucleotide nucleosidase: GXP68_03525.
- Cytosine => Uracil. Cytosine + H2O <=> Uracil + Ammonia (R00974, EC 3.5.4.1). Catalysed by cytosine/creatinine deaminase: GXP68_01140, GXP68_10605.
- Uracil => UMP. UMP + Diphosphate <=> Uracil + 5-Phospho-alpha-D-ribose 1-diphosphate (R00966, EC 2.4.2.9). Catalysed by uracil phosphoribosyltransferase: upp (GXP68_05575).
- UMP => Uridine. UMP + H2O <=> Uridine + Orthophosphate (R00963, EC 3.1.3.5). Catalysed by 5'-nucleotidase: GXP68_15105; 5'/3'-nucleotidase: surE.
- Uridine => UMP. ATP + Uridine <=> ADP + UMP (R00964, EC 2.7.1.48). Catalysed by uridine kinase: udk (GXP68_11810).
- UMP => Uracil. UMP + H2O <=> Uracil + D-Ribose 5-phosphate (R12955, EC 3.2.2.10). Catalysed by pyrimidine/purine-5'-nucleotide nucleosidase: GXP68_03525.
- Uridine => UMP. GTP + Uridine <=> GDP + UMP (R00968, EC 2.7.1.48). Catalysed by uridine kinase: udk.
- Uridine => Uracil. Uridine + H2O <=> Uracil + D-Ribose (R01080, EC 3.2.2.3, 3.2.2.8). Catalysed by ribosylpyrimidine nucleosidase: rihB (GXP68_16060); inosine/uridine nucleosidase: GXP68_05725.
- Uridine <=> Uracil. Uridine + Orthophosphate <=> Uracil + alpha-D-Ribose 1-phosphate (R01876, EC 2.4.2.2, 2.4.2.3). Catalysed by uridine phosphorylase: udp (GXP68_19980); purine/pyrimidine-nucleoside phosphorylase: ppnP.
- CMP => Cytidine. CMP + H2O <=> Cytidine + Orthophosphate (R00511, EC 3.1.3.5). Catalysed by 5'-nucleotidase: GXP68_15105; 5'/3'-nucleotidase: surE.
- Cytidine => CMP. ATP + Cytidine <=> ADP + CMP (R00513, EC 2.7.1.48). Catalysed by uridine kinase: udk.
- CMP <=> CDP. ATP + CMP <=> ADP + CDP (R00512, EC 2.7.4.25). Catalysed by CMP/dCMP kinase: cmk (GXP68_13705).
- Cytidine => CMP. GTP + Cytidine <=> GDP + CMP (R00517, EC 2.7.1.48). Catalysed by uridine kinase: udk.
- Cytidine => Uridine. Cytidine + H2O <=> Uridine + Ammonia (R01878, EC 3.5.4.5). Catalysed by cytidine deaminase: cdd (GXP68_13915).
- Cytidine => Cytosine. Cytidine + H2O <=> Cytosine + D-Ribose (R02137, EC 3.2.2.8). Catalysed by ribosylpyrimidine nucleosidase: rihB.
- Cytidine <=> Cytosine. Cytidine + Orthophosphate <=> Cytosine + alpha-D-Ribose 1-phosphate (R02296, EC 2.4.2.2). Catalysed by purine/pyrimidine-nucleoside phosphorylase: ppnP.
- dCTP => dCMP. dCTP + H2O <=> dCMP + Diphosphate (R01668, EC 3.6.1.65). Catalysed by (d)CTP diphosphatase: GXP68_09885.
- dUMP => dUDP. ATP + dUMP <=> ADP + dUDP (R02098, EC 2.7.4.9). Catalysed by dTMP kinase: GXP68_07675.
- dUMP => Deoxyuridine. dUMP + H2O <=> Deoxyuridine + Orthophosphate (R02102, EC 3.1.3.5, 3.1.3.89). Catalysed by 5'-nucleotidase: GXP68_15105; 5'/3'-nucleotidase: surE; 5'-nucleotidase: GXP68_05855; 5'-deoxynucleotidase: yfbR.
- Deoxyuridine => dUMP. ATP + Deoxyuridine <=> ADP + dUMP (R02099, EC 2.7.1.21). Catalysed by thymidine kinase: GXP68_08775.
- dCMP => Deoxycytidine. dCMP + H2O <=> Deoxycytidine + Orthophosphate (R01664, EC 3.1.3.5, 3.1.3.89). Catalysed by 5'-nucleotidase: GXP68_15105; 5'/3'-nucleotidase: surE; 5'-nucleotidase: GXP68_05855; 5'-deoxynucleotidase: yfbR.
- dCMP <=> dCDP. ATP + dCMP <=> ADP + dCDP (R01665, EC 2.7.4.25). Catalysed by CMP/dCMP kinase: cmk.
- Deoxycytidine => Deoxyuridine. Deoxycytidine + H2O <=> Deoxyuridine + Ammonia (R02485, EC 3.5.4.5). Catalysed by cytidine deaminase: cdd.
- dCTP => dUTP. dCTP + H2O <=> dUTP + Ammonia (R02325, EC 3.5.4.13). Catalysed by dCTP deaminase: dcd (GXP68_11805).
- dTMP => Thymidine. dTMP + H2O <=> Thymidine + Orthophosphate (R01569, EC 3.1.3.5, 3.1.3.89). Catalysed by 5'-nucleotidase: GXP68_15105; 5'/3'-nucleotidase: surE; 5'-nucleotidase: GXP68_05855; 5'-deoxynucleotidase: yfbR.
- Thymidine => dTMP. ATP + Thymidine <=> ADP + dTMP (R01567, EC 2.7.1.21). Catalysed by thymidine kinase: GXP68_08775.
- dTMP => Thymine. dTMP + H2O <=> Thymine + 2-Deoxy-D-ribose 1-phosphate (R12956, EC 3.2.2.10). Catalysed by pyrimidine/purine-5'-nucleotide nucleosidase: GXP68_03525.
- Thymidine <=> Thymine. Thymidine + Orthophosphate <=> Thymine + 2-Deoxy-D-ribose 1-phosphate (R01570, EC 2.4.2.2, 2.4.2.4). Catalysed by thymidine phosphorylase: deoA (GXP68_17860); purine/pyrimidine-nucleoside phosphorylase: ppnP.
- dTTP => dTMP. dTTP + H2O <=> dTMP + Diphosphate (R11323, EC 3.6.1.9, 3.6.1.-). Catalysed by nucleoside triphosphate diphosphatase: mazG (GXP68_17065); nucleoside triphosphate pyrophosphatase: GXP68_18740.
- Inosine <=> IMP. ATP + Inosine <=> ADP + IMP (R01131, EC 2.7.1.73). Catalysed by inosine kinase: GXP68_04825.
- Inosine => Hypoxanthine. Inosine + H2O <=> Hypoxanthine + D-Ribose (R01770, EC 3.2.2.2). Catalysed by inosine/uridine nucleosidase: GXP68_05725.
- Adenosine <=> Adenine. Adenosine + Orthophosphate <=> Adenine + alpha-D-Ribose 1-phosphate (R01561, EC 2.4.2.1). Catalysed by purine-nucleoside phosphorylase: deoD; purine-nucleoside/S-methyl-5'-thioadenosine phosphorylase / adenosine deaminase: pgeF; purine/pyrimidine-nucleoside phosphorylase: ppnP.
- Xanthine => Xanthosine 5'-phosphate. Xanthosine 5'-phosphate + Diphosphate <=> Xanthine + 5-Phospho-alpha-D-ribose 1-diphosphate (R02142, EC 2.4.2.22, 2.4.2.8). Catalysed by hypoxanthine phosphoribosyltransferase: hpt; xanthine phosphoribosyltransferase: gpt.
- Xanthosine 5'-phosphate => Xanthosine. Xanthosine 5'-phosphate + H2O <=> Xanthosine + Orthophosphate (R02719, EC 3.1.3.5). Catalysed by 5'-nucleotidase: GXP68_15105; 5'/3'-nucleotidase: surE.
- Xanthosine <=> Xanthine. Xanthosine + Orthophosphate <=> Xanthine + alpha-D-Ribose 1-phosphate (R02297, EC 2.4.2.1). Catalysed by purine-nucleoside phosphorylase: deoD; purine/pyrimidine-nucleoside phosphorylase: ppnP.
- ATP => AMP. ATP + H2O <=> AMP + Diphosphate (R00087, EC 3.6.1.9). Catalysed by nucleoside triphosphate diphosphatase: mazG.
- ATP => dATP. ATP + Formate <=> dATP + CO2 + H2O (R11634, EC 1.1.98.6). Catalysed by ribonucleoside-triphosphate reductase (formate): nrdD (GXP68_19000).
- GTP => GMP. GTP + H2O <=> GMP + Diphosphate (R00426, EC 3.6.1.9). Catalysed by nucleoside triphosphate diphosphatase: mazG.
- GTP => dGTP. GTP + Formate <=> dGTP + CO2 + H2O (R11633, EC 1.1.98.6). Catalysed by ribonucleoside-triphosphate reductase (formate): nrdD.
- UTP => UMP. UTP + H2O <=> UMP + Diphosphate (R00662, EC 3.6.1.9, 3.6.1.-). Catalysed by nucleoside triphosphate diphosphatase: mazG; nucleoside triphosphate pyrophosphatase: GXP68_18740; UTP pyrophosphatase: GXP68_18935.
- UTP => dUTP. UTP + Formate <=> dUTP + CO2 + H2O (R11635, EC 1.1.98.6). Catalysed by ribonucleoside-triphosphate reductase (formate): nrdD.
- CTP => CMP. CTP + H2O <=> CMP + Diphosphate (R00515, EC 3.6.1.65, 3.6.1.9, 3.6.1.-). Catalysed by nucleoside triphosphate diphosphatase: mazG; nucleoside triphosphate pyrophosphatase: GXP68_18740; (d)CTP diphosphatase: GXP68_09885.
- CTP => dCTP. CTP + Formate <=> dCTP + CO2 + H2O (R11636, EC 1.1.98.6). Catalysed by ribonucleoside-triphosphate reductase (formate): nrdD.
- Guanosine <=> GMP. ATP + Guanosine <=> ADP + GMP (R01228, EC 2.7.1.73). Catalysed by inosine kinase: GXP68_04825.
- XTP => Xanthosine 5'-phosphate. XTP + H2O <=> Xanthosine 5'-phosphate + Diphosphate (R02720, EC 3.6.1.66). Catalysed by XTP/dITP diphosphohydrolase: rdgB (GXP68_02740).
- dIDP <=> dITP. ATP + dIDP <=> ADP + dITP (R03530, EC 2.7.4.6). Catalysed by nucleoside-diphosphate kinase: ndk.
- dITP => 2'-Deoxyinosine 5'-phosphate. dITP + H2O <=> 2'-Deoxyinosine 5'-phosphate + Diphosphate (R03531, EC 3.6.1.66). Catalysed by XTP/dITP diphosphohydrolase: rdgB.
- 2'-Deoxyinosine 5'-phosphate => Deoxyinosine. 2'-Deoxyinosine 5'-phosphate + H2O <=> Deoxyinosine + Orthophosphate (R12958, EC 3.1.3.5, 3.1.3.89). Catalysed by 5'-nucleotidase: GXP68_15105; 5'/3'-nucleotidase: surE; 5'-nucleotidase: GXP68_05855; 5'-deoxynucleotidase: yfbR.
- Deoxyinosine <=> Hypoxanthine. Deoxyinosine + Orthophosphate <=> Hypoxanthine + 2-Deoxy-D-ribose 1-phosphate (R02748, EC 2.4.2.1). Catalysed by purine-nucleoside phosphorylase: deoD.
- XTP => XDP. XTP + H2O <=> XDP + Orthophosphate (R12589, EC 3.6.1.73). Catalysed by inosine/xanthosine triphosphatase: yjjX (GXP68_17795).
- ITP => IDP. ITP + H2O <=> IDP + Orthophosphate (R00719, EC 3.6.1.73). Catalysed by inosine/xanthosine triphosphatase: yjjX.
- IDP <=> ITP. ATP + IDP <=> ADP + ITP (R00722, EC 2.7.4.6). Catalysed by nucleoside-diphosphate kinase: ndk.
- dAMP <=> dADP. ATP + dAMP <=> ADP + dADP (R01547, EC 2.7.4.3). Catalysed by adenylate kinase: adk.
- dAMP => Deoxyadenosine. dAMP + H2O <=> Deoxyadenosine + Orthophosphate (R02088, EC 3.1.3.5, 3.1.3.89). Catalysed by 5'-nucleotidase: GXP68_15105; 5'/3'-nucleotidase: surE; 5'-nucleotidase: GXP68_05855; 5'-deoxynucleotidase: yfbR.
- Deoxyadenosine => Deoxyinosine. Deoxyadenosine + H2O <=> Deoxyinosine + Ammonia (R02556, EC 3.5.4.4). Catalysed by adenosine deaminase: add.
- Deoxyadenosine <=> Adenine. Deoxyadenosine + Orthophosphate <=> Adenine + 2-Deoxy-D-ribose 1-phosphate (R02557, EC 2.4.2.1). Catalysed by purine-nucleoside phosphorylase: deoD.

## Modules complete in this genome
- Adenine ribonucleotide biosynthesis, IMP => ADP,ATP (M00049)
- Guanine ribonucleotide biosynthesis, IMP => GDP,GTP (M00050)
- Pyrimidine ribonucleotide biosynthesis, UMP => UDP/UTP,CDP/CTP (M00052)
- Deoxyribonucleotide biosynthesis, ADP/GDP/CDP/UDP => dATP/dGTP/dCTP/dUTP (M00053)
- Pyrimidine deoxyribonucleotide biosynthesis, UDP => dTTP (M00938)
